Metabolic pathways - Salmonella enterica subsp. enterica serovar Enteritidis EC20090193 (part 7 of 10)
KEGG pathway seno01100
Organism: Salmonella enterica subsp. enterica serovar Enteritidis EC20090193 (Prokaryotes > Bacteria > Enterobacteria > Salmonella)
Genes are placed on KEGG's reference pathway by orthology. The organism may not use every step.

[Further reactions]
L-Ornithine <=> Putrescine. L-Ornithine <=> Putrescine + CO2 (R00670, EC 4.1.1.17). Catalysed by ornithine decarboxylase: AU37_03420, AU37_15035.
Hexadecanoic acid <=> Palmitoyl-CoA. ATP + Hexadecanoic acid + CoA <=> AMP + Palmitoyl-CoA + Diphosphate (R01280, EC 6.2.1.3). Catalysed by long-chain-fatty-acid---CoA ligase: AU37_06260.
Ubiquinone + NADH + H+ => Ubiquinol + NAD+. Ubiquinone + NADH + H+ + 4 H+ <=> Ubiquinol + NAD+ + 4 H+ (R11945, EC 7.1.1.2). Catalysed by NADH-quinone oxidoreductase subunit A: AU37_11690; NADH-quinone oxidoreductase subunit B: AU37_11685; NADH-quinone oxidoreductase subunit E: AU37_11675; NADH-quinone oxidoreductase subunit F: AU37_11670; NADH-quinone oxidoreductase subunit G: AU37_11665; NADH-quinone oxidoreductase subunit H: AU37_11660; NADH-quinone oxidoreductase subunit I: AU37_11655; NADH-quinone oxidoreductase subunit J: AU37_11650; NADH-quinone oxidoreductase subunit K: AU37_11645; NADH-quinone oxidoreductase subunit L: AU37_11640; NADH-quinone oxidoreductase subunit M: AU37_11635; NADH-quinone oxidoreductase subunit N: AU37_11630; NADH-quinone oxidoreductase subunit C/D: AU37_11680.
D-Ribose 5-phosphate <=> 5-Phospho-alpha-D-ribose 1-diphosphate. ATP + D-Ribose 5-phosphate <=> AMP + 5-Phospho-alpha-D-ribose 1-diphosphate (R01049, EC 2.7.6.1). Catalysed by ribose-phosphate pyrophosphokinase: AU37_06455.
2-Oxoadipate <=> Glutaryl-CoA. 2-Oxoadipate + CoA + NAD+ <=> Glutaryl-CoA + CO2 + NADH + H+ (R01933, EC 1.2.1.-). Catalysed by dihydrolipoyl dehydrogenase: AU37_00780; 2-oxoglutarate dehydrogenase E2 component (dihydrolipoamide succinyltransferase): AU37_03535.
Malonyl-[acyl-carrier protein] + Hexadecanoyl-[acp] <=> 3-Oxostearoyl-[acp]. Hexadecanoyl-[acp] + Malonyl-[acyl-carrier protein] <=> 3-Oxostearoyl-[acp] + Acyl-carrier protein + CO2 (R07762, EC 2.3.1.179, 2.3.1.41). Catalysed by 3-oxoacyl-[acyl-carrier-protein] synthase I: AU37_11955; 3-oxoacyl-[acyl-carrier-protein] synthase II: AU37_09590.
3-Oxostearoyl-[acp] <=> (3R)-3-Hydroxyoctadecanoyl-[acyl-carrier protein]. 3-Oxostearoyl-[acp] + NADPH + H+ <=> (3R)-3-Hydroxyoctadecanoyl-[acyl-carrier protein] + NADP+ (R07763, EC 1.1.1.100). Catalysed by 3-oxoacyl-[acyl-carrier protein] reductase: fabG.
(3R)-3-Hydroxyoctadecanoyl-[acyl-carrier protein] <=> (2E)-Octadecenoyl-[acp]. (3R)-3-Hydroxyoctadecanoyl-[acyl-carrier protein] <=> (2E)-Octadecenoyl-[acp] + H2O (R07764, EC 2.3.1.-, 4.2.1.-). Catalysed by 3-hydroxyacyl-[acyl-carrier-protein] dehydratase: AU37_01160.
(2E)-Octadecenoyl-[acp] <=> Octadecanoyl-[acyl-carrier protein]. (2E)-Octadecenoyl-[acp] + NADH + H+ <=> Octadecanoyl-[acyl-carrier protein] + NAD+ (R07765, EC 1.3.1.9). Catalysed by enoyl-[acyl-carrier protein] reductase I: AU37_06865.
Octanoic acid <=> [Lipoyl-carrier protein E2]-N6-octanoyl-L-lysine. ATP + Octanoic acid + Lipoyl-carrier protein E2 <=> [Lipoyl-carrier protein E2]-N6-octanoyl-L-lysine + AMP + Diphosphate (R12429, EC 6.3.1.20). Catalysed by lipoate---protein ligase: lplA (AU37_22380).
Retinol <=> Retinal. Retinol + NAD+ <=> Retinal + NADH + H+ (R02124, EC 1.1.1.1). Catalysed by alcohol dehydrogenase: AU37_19835; S-(hydroxymethyl)glutathione dehydrogenase / alcohol dehydrogenase: AU37_07360; alcohol dehydrogenase, propanol-preferring: adhP (AU37_07685).
CoA <=> Acyl-carrier protein. CoA + Apo-[acyl-carrier protein] <=> Adenosine 3',5'-bisphosphate + Acyl-carrier protein (R01625, EC 2.7.8.7, 2.7.8.-). Catalysed by holo-[acyl-carrier protein] synthase: acpS (AU37_12960); enterobactin synthetase component D / holo-[acyl-carrier protein] synthase: AU37_02825; 4'-phosphopantetheinyl transferase: AU37_17570.
Acyl-carrier protein <=> Pantetheine 4'-phosphate. Acyl-carrier protein + H2O <=> Pantetheine 4'-phosphate + Apo-[acyl-carrier protein] (R01623, EC 3.1.4.14). Catalysed by acyl carrier protein phosphodiesterase: AU37_01960.
Pantetheine 4'-phosphate <=> Dephospho-CoA. Dephospho-CoA + H2O <=> Pantetheine 4'-phosphate + AMP (R03036, EC 3.6.1.9). Catalysed by nucleoside triphosphate diphosphatase: mazG (AU37_14195).
Acetoacetyl-CoA <=> Acetoacetate. Acetoacetyl-CoA + Acetate <=> Acetoacetate + Acetyl-CoA (R01359, EC 2.8.3.8). Catalysed by acetate CoA-transferase: AU37_08740.
(S)-3-Hydroxybutanoyl-CoA <=> (R)-3-Hydroxybutanoyl-CoA (R03276, EC 5.1.2.3). Catalysed by 3-hydroxyacyl-CoA dehydrogenase / enoyl-CoA hydratase / 3-hydroxybutyryl-CoA epimerase: fadJ; 3-hydroxyacyl-CoA dehydrogenase / enoyl-CoA hydratase / 3-hydroxybutyryl-CoA epimerase / enoyl-CoA isomerase: fadB.
3-Oxopropanoate <=> beta-Alanine. beta-Alanine + 2-Oxoglutarate <=> 3-Oxopropanoate + L-Glutamate (R00908, EC 2.6.1.19). Catalysed by 4-aminobutyrate aminotransferase / (S)-3-amino-2-methylpropionate transaminase / 5-aminovalerate transaminase: AU37_13385.
Propanoyl-CoA <=> Propanoyl phosphate. Propanoyl-CoA + Orthophosphate <=> Propanoyl phosphate + CoA (R00921, EC 2.3.1.222, 2.3.1.8). Catalysed by phosphate acetyltransferase: AU37_11740; phosphate propanoyltransferase: AU37_10330.
Propanoyl-CoA <=> 2-Methylacetoacetyl-CoA. Propanoyl-CoA + Acetyl-CoA <=> CoA + 2-Methylacetoacetyl-CoA (R00927, EC 2.3.1.16). Catalysed by acetyl-CoA acyltransferase: fadI, fadA.
2,5-Dichloro-4-oxohex-2-enedioate <=> 2,5-Dichloro-carboxymethylenebut-2-en-4-olide. 2,5-Dichloro-carboxymethylenebut-2-en-4-olide + H2O <=> 2,5-Dichloro-4-oxohex-2-enedioate (R06835, EC 3.1.1.45). Catalysed by carboxymethylenebutenolidase: AU37_19445.
Fumarate <=> L-Aspartate. L-Aspartate <=> Fumarate + Ammonia (R00490, EC 4.3.1.1). Catalysed by aspartate ammonia-lyase: aspA (AU37_21170).
L-Glutamate <=> L-Glutamine. L-Glutamine + H2O <=> L-Glutamate + Ammonia (R00256, EC 3.5.1.2, 6.3.5.5). Catalysed by glutaminase: AU37_07880; carbamoyl-phosphate synthase large subunit: carB; carbamoyl-phosphate synthase small subunit: AU37_00325.
2-Oxoglutaramate <=> 2-Oxoglutarate. 2-Oxoglutaramate + H2O <=> 2-Oxoglutarate + Ammonia (R00269, EC 3.5.1.3). Catalysed by omega-amidase: AU37_01475.
L-Glutamate <=> D-Glutamate (R00260, EC 5.1.1.3). Catalysed by glutamate racemase: AU37_20300.
2-Oxoglutarate <=> L-Glutamate. 2 L-Glutamate + NADP+ <=> L-Glutamine + 2-Oxoglutarate + NADPH + H+ (R00114, EC 1.4.1.13). Catalysed by glutamate synthase (NADPH) large chain: gltB; glutamate synthase (NADPH) small chain: AU37_16325.
L-Glutamate <=> (S)-1-Pyrroline-5-carboxylate. (S)-1-Pyrroline-5-carboxylate + NAD+ + 2 H2O <=> L-Glutamate + NADH + H+ (R00707, EC 1.2.1.88). Catalysed by RHH-type transcriptional regulator, proline utilization regulon repressor / proline dehydrogenase / delta 1-pyrroline-5-carboxylate dehydrogenase: putA.
2-Oxoglutarate <=> L-Glutamate. L-Glutamate + NAD+ + H2O <=> 2-Oxoglutarate + Ammonia + NADH + H+ (R00243, EC 1.4.1.3). Catalysed by glutamate dehydrogenase (NAD(P)+): AU37_06375.
Glyoxylate <=> 2-Hydroxy-3-oxopropanoate. 2 Glyoxylate <=> 2-Hydroxy-3-oxopropanoate + CO2 (R00013, EC 4.1.1.47). Catalysed by tartronate-semialdehyde synthase: AU37_02540.
2-Hydroxy-3-oxopropanoate <=> 2-Dehydro-3-deoxy-D-glucarate. 2-Hydroxy-3-oxopropanoate + Pyruvate <=> 2-Dehydro-3-deoxy-D-glucarate (R03277, EC 4.1.2.20). Catalysed by 2-dehydro-3-deoxyglucarate aldolase: AU37_15930.
Glyoxylate <=> Glycolate. Glycolate + NADP+ <=> Glyoxylate + NADPH + H+ (R00465, EC 1.1.1.79). Catalysed by glyoxylate/hydroxypyruvate/2-ketogluconate reductase: AU37_17905; glyoxylate/hydroxypyruvate reductase: ghrA.
(4R)-4-Hydroxy-2-oxoglutarate <=> L-erythro-4-Hydroxyglutamate. L-erythro-4-Hydroxyglutamate + 2-Oxoglutarate <=> (4R)-4-Hydroxy-2-oxoglutarate + L-Glutamate (R05052, EC 2.6.1.1). Catalysed by aspartate aminotransferase: AU37_04665.
L-erythro-4-Hydroxyglutamate <=> L-1-Pyrroline-3-hydroxy-5-carboxylate. L-1-Pyrroline-3-hydroxy-5-carboxylate + NAD+ + 2 H2O <=> L-erythro-4-Hydroxyglutamate + NADH + H+ (R04444, EC 1.2.1.88). Catalysed by RHH-type transcriptional regulator, proline utilization regulon repressor / proline dehydrogenase / delta 1-pyrroline-5-carboxylate dehydrogenase: putA.
L-erythro-4-Hydroxyglutamate <=> L-1-Pyrroline-3-hydroxy-5-carboxylate. L-1-Pyrroline-3-hydroxy-5-carboxylate + NADP+ + 2 H2O <=> L-erythro-4-Hydroxyglutamate + NADPH + H+ (R04445, EC 1.2.1.88). Catalysed by RHH-type transcriptional regulator, proline utilization regulon repressor / proline dehydrogenase / delta 1-pyrroline-5-carboxylate dehydrogenase: putA.
L-erythro-4-Hydroxyglutamate <=> L-4-Hydroxyglutamate semialdehyde. L-erythro-4-Hydroxyglutamate + NADH + H+ <=> L-4-Hydroxyglutamate semialdehyde + NAD+ + H2O (R05051, EC 1.2.1.88). Catalysed by RHH-type transcriptional regulator, proline utilization regulon repressor / proline dehydrogenase / delta 1-pyrroline-5-carboxylate dehydrogenase: putA.
Pyridoxine <=> Pyridoxine phosphate. ATP + Pyridoxine <=> ADP + Pyridoxine phosphate (R01909, EC 2.7.1.35). Catalysed by pyridoxine kinase: AU37_08270, pdxK (AU37_12270).
Pyridoxine <=> Pyridoxine phosphate. Pyridoxine + Orthophosphate <=> Pyridoxine phosphate + H2O (R01911, EC 3.1.3.74). Catalysed by sugar-phosphatase / pyridoxal phosphatase: AU37_19415.
Hydroxypyruvate <=> 2-Hydroxy-3-oxopropanoate (R01394, EC 5.3.1.22). Catalysed by hydroxypyruvate isomerase: AU37_02545.
Glycine <=> L-2-Amino-3-oxobutanoic acid. Acetyl-CoA + Glycine <=> CoA + L-2-Amino-3-oxobutanoic acid (R00371, EC 2.3.1.29). Catalysed by glycine C-acetyltransferase: AU37_18225.
Glycine <=> L-Threonine. L-Threonine <=> Glycine + Acetaldehyde (R00751, EC 4.1.2.48). Catalysed by threonine aldolase: AU37_04355.
L-Threonine <=> L-2-Amino-3-oxobutanoic acid. L-Threonine + NAD+ <=> L-2-Amino-3-oxobutanoic acid + NADH + H+ (R01465, EC 1.1.1.103). Catalysed by threonine 3-dehydrogenase: tdh (AU37_18220).
Ammonia <=> Hydroxylamine. Ammonia + NAD+ + H2O <=> Hydroxylamine + NADH + H+ (R00143, EC 1.7.99.1). Catalysed by hydroxylamine reductase: AU37_04370.
Ammonia <=> Carbamoyl phosphate. ATP + Ammonia + HCO3- <=> ADP + Carbamoyl phosphate + H2O (R00150, EC 2.7.2.2). Catalysed by carbamate kinase: AU37_02610, AU37_21775.
Carbamoyl phosphate + Oxamate <=> Oxalureate. Carbamoyl phosphate + Oxamate <=> Orthophosphate + Oxalureate (R02937, EC 2.1.3.5). Catalysed by oxamate carbamoyltransferase subunit AllF: AU37_02595; oxamate carbamoyltransferase subunit AllG: AU37_02600; oxamate carbamoyltransferase subunit AllH: AU37_02605.
L-Aspartate <=> D-Aspartate (R00491, EC 5.1.1.13). Catalysed by aspartate racemase: AU37_22045.
Pyruvate <=> (S)-Lactate. (S)-Lactate + 2 Ferricytochrome c <=> Pyruvate + 2 Ferrocytochrome c + 2 H+ (R00196, EC 1.1.2.3). Catalysed by L-lactate dehydrogenase (cytochrome): lldD (AU37_18150).
Acetate <=> Acetyl adenylate. ATP + Acetate <=> Diphosphate + Acetyl adenylate (R00316, EC 6.2.1.1). Catalysed by acetyl-CoA synthetase: AU37_20920.
Acetyl adenylate <=> Acetyl-CoA. Acetyl adenylate + CoA <=> AMP + Acetyl-CoA (R00236, EC 6.2.1.1). Catalysed by acetyl-CoA synthetase: AU37_20920.
Acetaldehyde <=> Acetate. Acetaldehyde + NADP+ + H2O <=> Acetate + NADPH + H+ (R00711, EC 1.2.1.-). Catalysed by aldehyde dehydrogenase: AU37_18080.
Acetaldehyde <=> Phosphonoacetaldehyde. Phosphonoacetaldehyde + H2O <=> Acetaldehyde + Orthophosphate (R00747, EC 3.11.1.1). Catalysed by phosphonoacetaldehyde hydrolase: AU37_02110.
Acetyl phosphate <=> Acetate. Acetyl phosphate + H2O <=> Acetate + Orthophosphate (R00317, EC 3.6.1.7). Catalysed by acylphosphatase: AU37_04885.
Pyruvate <=> Acetyl-CoA. Acetyl-CoA + Formate <=> CoA + Pyruvate (R00212, EC 2.3.1.54). Catalysed by formate C-acetyltransferase: AU37_04535, AU37_15895.
Pyruvate <=> (R)-Lactate. (R)-Lactate + NAD+ <=> Pyruvate + NADH + H+ (R00704, EC 1.1.1.28). Catalysed by D-lactate dehydrogenase (quinone): AU37_10930; D-lactate dehydrogenase: AU37_07245.
Pyruvate <=> L-Cysteine. L-Cysteine + H2O <=> Hydrogen sulfide + Pyruvate + Ammonia (R00782, EC 4.4.1.13, 4.4.1.28). Catalysed by cysteine-S-conjugate beta-lyase: AU37_15280; cysteine-S-conjugate beta-lyase: AU37_07735; L-cysteine desulfidase: AU37_02240.
L-Cystine <=> Thiocysteine. L-Cystine + H2O <=> Pyruvate + Ammonia + Thiocysteine (R02408, EC 4.4.1.13). Catalysed by cysteine-S-conjugate beta-lyase: AU37_15280; cysteine-S-conjugate beta-lyase: AU37_07735.
L-Cysteate <=> 3-Sulfopyruvate. L-Cysteate + 2-Oxoglutarate <=> 3-Sulfopyruvate + L-Glutamate (R02433, EC 2.6.1.1). Catalysed by aspartate aminotransferase: AU37_04665.
D-Alanine <=> D-Alanyl-D-alanine. ATP + 2 D-Alanine <=> ADP + Orthophosphate + D-Alanyl-D-alanine (R01150, EC 6.3.2.4). Catalysed by D-alanine-D-alanine ligase: ddl (AU37_00650), AU37_01840.
Pyruvate <=> Mercaptopyruvate. Mercaptopyruvate + Thioredoxin <=> Hydrogen sulfide + Pyruvate + Thioredoxin disulfide (R03105, EC 2.8.1.2). Catalysed by thiosulfate/3-mercaptopyruvate sulfurtransferase: sseA (AU37_12745).
L-Cysteine <=> D-Cysteine (R00903, EC 5.1.1.10). Catalysed by amino-acid racemase: AU37_14530.
D-Cysteine <=> Pyruvate. D-Cysteine + H2O <=> Hydrogen sulfide + Ammonia + Pyruvate (R01874, EC 4.4.1.15). Catalysed by D-cysteine desulfhydrase: AU37_05445.
Pyruvate <=> Acetate. Pyruvate + Ubiquinone + H2O <=> Acetate + Ubiquinol + CO2 (R03145, EC 1.2.5.1). Catalysed by pyruvate dehydrogenase (quinone): AU37_04360.
3-Sulfinylpyruvate <=> 3-Sulfino-L-alanine. 3-Sulfino-L-alanine + 2-Oxoglutarate <=> 3-Sulfinylpyruvate + L-Glutamate (R02619, EC 2.6.1.1). Catalysed by aspartate aminotransferase: AU37_04665.
L-Cysteine + [Enzyme]-cysteine <=> [Enzyme]-S-sulfanylcysteine. [Enzyme]-cysteine + L-Cysteine <=> [Enzyme]-S-sulfanylcysteine + L-Alanine (R07460, EC 2.8.1.7). Catalysed by cysteine desulfurase: AU37_12795.
Pyruvate <=> (R)-Lactate. (R)-Lactate + Quinone <=> Pyruvate + Hydroquinone (R11591, EC 1.1.5.12). Catalysed by D-lactate dehydrogenase (quinone): AU37_10930.
Mercaptopyruvate <=> L-Cysteine. L-Cysteine + 2-Oxoglutarate <=> Mercaptopyruvate + Glutamate (R00896, EC 2.6.1.1). Catalysed by aspartate aminotransferase: AU37_04665.
Methylglyoxal <=> Hydroxyacetone. Methylglyoxal + NADPH + H+ <=> Hydroxyacetone + NADP+ (R02528, EC 1.1.1.-). Catalysed by NADP-dependent alcohol dehydrogenase: AU37_15295.
Methylglyoxal <=> Hydroxyacetone. Methylglyoxal + NADH + H+ <=> Hydroxyacetone + NAD+ (R10718, EC 1.1.1.-). Catalysed by methylglyoxal reductase: AU37_09075.
Phosphoenolpyruvate <=> Pyruvate. Nucleoside triphosphate + Pyruvate <=> NDP + Phosphoenolpyruvate (R02320, EC 2.7.1.40). Catalysed by pyruvate kinase: AU37_05760, AU37_08640.
Oxaloacetate <=> L-Aspartate. L-Aspartate + H2O + Oxygen <=> Oxaloacetate + Ammonia + Hydrogen peroxide (R00357, EC 1.4.3.16). Catalysed by L-aspartate oxidase: AU37_13015.
Oxaloacetate <=> Pyruvate. Oxaloacetate + 2 Sodium cation <=> Pyruvate + CO2 + 2 Sodium cation (R12212, EC 7.2.4.2). Catalysed by oxaloacetate decarboxylase (Na+ extruding) subunit alpha: AU37_00275, AU37_03695, AU37_16430; oxaloacetate decarboxylase (Na+ extruding) subunit gamma: AU37_00280, AU37_16435, AU37_23340; carboxybiotin decarboxylase: AU37_00270, AU37_03700, AU37_16425.
L-Threonine <=> L-Threonine O-3-phosphate. L-Threonine + ATP <=> L-Threonine O-3-phosphate + ADP (R06531, EC 2.7.1.177). Catalysed by L-threonine kinase: AU37_10385.
L-Threonine O-3-phosphate <=> D-1-Aminopropan-2-ol O-phosphate. L-Threonine O-3-phosphate <=> D-1-Aminopropan-2-ol O-phosphate + CO2 (R06530, EC 4.1.1.81). Catalysed by threonine-phosphate decarboxylase: AU37_03135.
2-Oxoglutarate <=> Succinyl-CoA. 2-Oxoglutarate + CoA + NAD+ <=> Succinyl-CoA + CO2 + NADH + H+ (R08549, EC 1.2.1.105). Catalysed by 2-oxoglutarate dehydrogenase E1 component: AU37_03530; dihydrolipoyl dehydrogenase: AU37_00780; 2-oxoglutarate dehydrogenase E2 component (dihydrolipoamide succinyltransferase): AU37_03535.
D-Glutamate <=> D-Glutamine. D-Glutamine + H2O <=> D-Glutamate + Ammonia (R01579, EC 3.5.1.2). Catalysed by glutaminase: AU37_07880.
L-Glutamine <=> D-Glutamine (R00579, EC 5.1.1.10). Catalysed by amino-acid racemase: AU37_14530.
(3S)-Citramalyl-CoA <=> Itaconyl-CoA. (3S)-Citramalyl-CoA <=> Itaconyl-CoA + H2O (R02491, EC 4.2.1.56). Catalysed by itaconyl-CoA hydratase: AU37_15065.
Succinate semialdehyde <=> 2,4-Dihydroxyhept-2-enedioate. Succinate semialdehyde + Pyruvate <=> 2,4-Dihydroxyhept-2-enedioate (R01647, EC 4.1.2.52). Catalysed by 4-hydroxy-2-oxoheptanedioate aldolase: AU37_04995.
4-Hydroxybutanoic acid <=> Succinate semialdehyde. 4-Hydroxybutanoic acid + NAD+ <=> Succinate semialdehyde + NADH + H+ (R01644, EC 1.1.1.61). Catalysed by 4-hydroxybutyrate dehydrogenase / sulfolactaldehyde 3-reductase: AU37_19710.
2-Methylpropanoyl-CoA <=> 2-Methylprop-2-enoyl-CoA. 2-Methylpropanoyl-CoA + Acceptor <=> 2-Methylprop-2-enoyl-CoA + Reduced acceptor (R02661, EC 1.3.8.7). Catalysed by acyl-CoA dehydrogenase: AU37_04155.
2-Methylprop-2-enoyl-CoA <=> (S)-3-Hydroxyisobutyryl-CoA. 2-Methylprop-2-enoyl-CoA + H2O <=> (S)-3-Hydroxyisobutyryl-CoA (R04224, EC 4.2.1.17). Catalysed by 3-hydroxyacyl-CoA dehydrogenase / enoyl-CoA hydratase / 3-hydroxybutyryl-CoA epimerase: fadJ; 3-hydroxyacyl-CoA dehydrogenase / enoyl-CoA hydratase / 3-hydroxybutyryl-CoA epimerase / enoyl-CoA isomerase: fadB.
(S)-Methylmalonate semialdehyde <=> L-3-Aminoisobutanoate. L-3-Aminoisobutanoate + 2-Oxoglutarate <=> (S)-Methylmalonate semialdehyde + L-Glutamate (R04188, EC 2.6.1.22). Catalysed by 4-aminobutyrate aminotransferase / (S)-3-amino-2-methylpropionate transaminase / 5-aminovalerate transaminase: AU37_13385.
(9Z,12Z,15Z)-Octadecatrienoic acid <=> Phosphatidylcholine. Phosphatidylcholine + H2O <=> 1-Acyl-sn-glycero-3-phosphocholine + (9Z,12Z,15Z)-Octadecatrienoic acid (R07859, EC 3.1.1.4). Catalysed by phospholipase A1/A2: AU37_19390.
(9Z,12Z,15Z)-Octadecatrienoic acid <=> Phosphatidylcholine. Phosphatidylcholine + H2O <=> 2-Acyl-sn-glycero-3-phosphocholine + (9Z,12Z,15Z)-Octadecatrienoic acid (R07860, EC 3.1.1.32). Catalysed by phospholipase A1/A2: AU37_19390.
D-Phenylalanine <=> Phenylpyruvate. D-Phenylalanine + H2O + Quinone <=> Phenylpyruvate + Ammonia + Hydroquinone (R01374, EC 1.4.5.1). Catalysed by D-amino-acid dehydrogenase: AU37_06335.
Phenylacetic acid <=> Phenylacetaldehyde. Phenylacetaldehyde + NAD+ + H2O <=> Phenylacetic acid + NADH + H+ (R02536, EC 1.2.1.39). Catalysed by phenylacetaldehyde dehydrogenase: AU37_15115.
2,5-Dihydroxybenzoate <=> Maleylpyruvate. 2,5-Dihydroxybenzoate + Oxygen <=> Maleylpyruvate (R02656, EC 1.13.11.4). Catalysed by gentisate 1,2-dioxygenase: AU37_10985.
3-Fumarylpyruvate <=> Fumarate + Pyruvate. 3-Fumarylpyruvate + H2O <=> Fumarate + Pyruvate (R01085, EC 3.7.1.20). Catalysed by fumarylpyruvate hydrolase: AU37_10980.
L-Phenylalanine <=> N-Acetyl-L-phenylalanine. Acetyl-CoA + L-Phenylalanine <=> CoA + N-Acetyl-L-phenylalanine (R00693, EC 2.3.1.53). Catalysed by L-phenylalanine/L-methionine N-acetyltransferase: AU37_17385.
L-Phenylalanine <=> 2-Phenylacetamide. L-Phenylalanine + Oxygen <=> 2-Phenylacetamide + CO2 (R00698, EC 1.11.1.21). Catalysed by catalase-peroxidase: AU37_20185.
4-Hydroxyphenylacetaldehyde <=> 4-Hydroxyphenylacetate. 4-Hydroxyphenylacetaldehyde + NAD+ + H2O <=> 4-Hydroxyphenylacetate + NADH + H+ (R02695, EC 1.2.1.39). Catalysed by phenylacetaldehyde dehydrogenase: AU37_15115.
4-Hydroxyphenylacetate <=> 3,4-Dihydroxyphenylacetate. 4-Hydroxyphenylacetate + Oxygen + NADH + H+ <=> 3,4-Dihydroxyphenylacetate + NAD+ + H2O (R02698, EC 1.14.14.9). Catalysed by 4-hydroxyphenylacetate 3-monooxygenase: AU37_04960; flavin reductase (NADH): hpaC.
Mandelonitrile <=> Prunasin. Prunasin + H2O <=> Mandelonitrile + D-Glucose (R02558, EC 3.2.1.21). Catalysed by beta-glucosidase: AU37_10925.
Prunasin <=> Amygdalin. Prunasin + D-Glucose <=> Amygdalin + H2O (R02985, EC 3.2.1.21). Catalysed by beta-glucosidase: AU37_10925.
Quercetin <=> Isoquercitrin. Isoquercitrin + H2O <=> Quercetin + beta-D-Glucose (R13065, EC 3.2.1.21). Catalysed by beta-glucosidase: AU37_10925.
4-Coumaryl alcohol <=> p-Hydroxyphenyl lignin (R04007, EC 1.11.1.21). Catalysed by catalase-peroxidase: AU37_20185.
Coniferyl alcohol <=> Guaiacyl lignin (R02596, EC 1.11.1.21). Catalysed by catalase-peroxidase: AU37_20185.
Sinapyl alcohol <=> Syringyl lignin (R03919, EC 1.11.1.21). Catalysed by catalase-peroxidase: AU37_20185.
Itaconate <=> Itaconyl-CoA. ATP + Itaconate + CoA <=> ADP + Orthophosphate + Itaconyl-CoA (R02404, EC 6.2.1.5). Catalysed by succinyl-CoA synthetase alpha subunit: AU37_03545; succinyl-CoA synthetase beta subunit: sucC.
Itaconate <=> Itaconyl-CoA. Succinyl-CoA + Itaconate <=> Succinate + Itaconyl-CoA (R02407, EC 2.8.3.-). Catalysed by itaconate CoA-transferase: AU37_15060.
Glycerone phosphate <=> Methylglyoxal. Glycerone phosphate <=> Methylglyoxal + Orthophosphate (R01016, EC 4.2.3.3). Catalysed by methylglyoxal synthase: mgsA (AU37_04850).
D-Ribulose 5-phosphate <=> D-Ribulose. ATP + D-Ribulose <=> ADP + D-Ribulose 5-phosphate (R01526, EC 2.7.1.16). Catalysed by L-ribulokinase: AU37_00510.
GTP <=> GMP. GTP + H2O <=> GMP + Diphosphate (R00426, EC 3.6.1.9). Catalysed by nucleoside triphosphate diphosphatase: mazG.
GTP <=> Guanosine 3'-diphosphate 5'-triphosphate. ATP + GTP <=> AMP + Guanosine 3'-diphosphate 5'-triphosphate (R00429, EC 2.7.6.5). Catalysed by GTP pyrophosphokinase: relA (AU37_14235); GTP diphosphokinase / guanosine-3',5'-bis(diphosphate) 3'-diphosphatase: AU37_18390.
Guanosine 3'-diphosphate 5'-triphosphate <=> Guanosine 3',5'-bis(diphosphate). Guanosine 3'-diphosphate 5'-triphosphate + H2O <=> Guanosine 3',5'-bis(diphosphate) + Orthophosphate (R03409, EC 3.6.1.11, 3.6.1.40). Catalysed by exopolyphosphatase / guanosine-5'-triphosphate,3'-diphosphate pyrophosphatase: AU37_12605, AU37_19190.
Guanosine 3',5'-bis(diphosphate) <=> GDP. Guanosine 3',5'-bis(diphosphate) + H2O <=> GDP + Diphosphate (R00336, EC 3.1.7.2). Catalysed by GTP diphosphokinase / guanosine-3',5'-bis(diphosphate) 3'-diphosphatase: AU37_18390.
GDP <=> GTP. GTP + Pyruvate <=> GDP + Phosphoenolpyruvate (R00430, EC 2.7.1.40). Catalysed by pyruvate kinase: AU37_05760, AU37_08640.
GTP <=> 3',5'-Cyclic GMP. GTP <=> 3',5'-Cyclic GMP + Diphosphate (R00434, EC 4.6.1.1). Catalysed by adenylate cyclase, class 1: cyaA (AU37_19315).
GMP <=> Guanosine. ATP + Guanosine <=> ADP + GMP (R01228, EC 2.7.1.73). Catalysed by inosine kinase: AU37_02400.
Guanine <=> GMP. GMP + Diphosphate <=> Guanine + 5-Phospho-alpha-D-ribose 1-diphosphate (R01229, EC 2.4.2.22, 2.4.2.8). Catalysed by hypoxanthine phosphoribosyltransferase: AU37_00870; xanthine phosphoribosyltransferase: AU37_01520.
Xanthine <=> Xanthosine 5'-phosphate. Xanthosine 5'-phosphate + Diphosphate <=> Xanthine + 5-Phospho-alpha-D-ribose 1-diphosphate (R02142, EC 2.4.2.22, 2.4.2.8). Catalysed by hypoxanthine phosphoribosyltransferase: AU37_00870; xanthine phosphoribosyltransferase: AU37_01520.
Xanthosine 5'-phosphate <=> Xanthosine. Xanthosine 5'-phosphate + H2O <=> Xanthosine + Orthophosphate (R02719, EC 3.1.3.5). Catalysed by 5'-nucleotidase: AU37_03320; 5'/3'-nucleotidase: surE; 5'-nucleotidase / UDP-sugar diphosphatase: ushA.
Xanthosine <=> Xanthine. Xanthosine + Orthophosphate <=> Xanthine + alpha-D-Ribose 1-phosphate (R02297, EC 2.4.2.1). Catalysed by purine-nucleoside phosphorylase: AU37_12200; purine-nucleoside phosphorylase: deoD; purine/pyrimidine-nucleoside phosphorylase: AU37_01895.
dGTP <=> dGMP. dGTP + H2O <=> dGMP + Diphosphate (R01855, EC 3.6.1.-). Catalysed by XTP/dITP diphosphohydrolase: AU37_14980.
dGTP <=> Deoxyguanosine. dGTP + H2O <=> Deoxyguanosine + Triphosphate (R01856, EC 3.1.5.1). Catalysed by dGTPase: AU37_01060.
Deoxyguanosine <=> dGMP. dGMP + H2O <=> Deoxyguanosine + Orthophosphate (R01968, EC 3.1.3.5, 3.1.3.89). Catalysed by 5'-nucleotidase: AU37_03320; 5'/3'-nucleotidase: surE; 5'-deoxynucleotidase: AU37_11710; 5'-nucleotidase / UDP-sugar diphosphatase: ushA.
Deoxyguanosine <=> Guanine. Deoxyguanosine + Orthophosphate <=> Guanine + 2-Deoxy-D-ribose 1-phosphate (R01969, EC 2.4.2.1). Catalysed by purine-nucleoside phosphorylase: AU37_12200; purine-nucleoside phosphorylase: deoD.
GTP <=> dGTP. GTP + Formate <=> dGTP + CO2 + H2O (R11633, EC 1.1.98.6). Catalysed by ribonucleoside-triphosphate reductase (formate): AU37_21705.
Dihydrofolate <=> Folate. Dihydrofolate + NAD+ <=> Folate + NADH + H+ (R02235, EC 1.5.1.3). Catalysed by dihydrofolate reductase: folA.
Folate <=> Tetrahydrofolate. Tetrahydrofolate + 2 NAD+ <=> Folate + 2 NADH + 2 H+ (R00937, EC 1.5.1.3). Catalysed by dihydrofolate reductase: folA.
Tetrahydrofolate <=> 10-Formyltetrahydrofolate. 10-Formyltetrahydrofolate + H2O <=> Formate + Tetrahydrofolate (R00944, EC 3.5.1.10). Catalysed by formyltetrahydrofolate deformylase: AU37_06580.
Folinic acid <=> 5,10-Methenyltetrahydrofolate. ATP + Folinic acid + H+ <=> ADP + Orthophosphate + 5,10-Methenyltetrahydrofolate (R02301, EC 6.3.3.2). Catalysed by 5-formyltetrahydrofolate cyclo-ligase: AU37_14770.
Tetrahydrofolate <=> 10-Formyltetrahydrofolate. L-Methionyl-tRNA + 10-Formyltetrahydrofolate <=> Tetrahydrofolate + N-Formylmethionyl-tRNA (R03940, EC 2.1.2.9). Catalysed by methionyl-tRNA formyltransferase: fmt (AU37_16710).
Tetrahydrofolate <=> 5,10-Methenyltetrahydrofolate. 5'-Phosphoribosylglycinamide + 5,10-Methenyltetrahydrofolate + H2O <=> 5'-Phosphoribosyl-N-formylglycinamide + Tetrahydrofolate (R04326, EC 2.1.2.2). Catalysed by phosphoribosylglycinamide formyltransferase 1: purN.
Folate <=> Tetrahydrofolate. Tetrahydrofolate + 2 NADP+ <=> Folate + 2 NADPH + 2 H+ (R00940, EC 1.5.1.3). Catalysed by dihydrofolate reductase: folA.
Dihydrofolate <=> Folate. Dihydrofolate + NADP+ <=> Folate + NADPH + H+ (R02236, EC 1.5.1.3). Catalysed by dihydrofolate reductase: folA.
Hydrogen sulfide <=> Thiosulfate. Thiosulfate + Menaquinol <=> Sulfite + Hydrogen sulfide + Menaquinone (R10149, EC 1.8.5.5). Catalysed by thiosulfate reductase / polysulfide reductase chain A: AU37_10420; thiosulfate reductase electron transport protein: AU37_10415; thiosulfate reductase cytochrome b subunit: AU37_10410.
Thiosulfate <=> Sulfite. Thiosulfate + Cyanide ion <=> Sulfite + Thiocyanate (R01931, EC 2.8.1.1). Catalysed by thiosulfate/3-mercaptopyruvate sulfurtransferase: sseA; thiosulfate sulfurtransferase: glpE (AU37_17280); thiosulfate sulfurtransferase: AU37_06930.
P1,P4-Bis(5'-adenosyl)tetraphosphate <=> ADP. P1,P4-Bis(5'-adenosyl)tetraphosphate + H2O <=> 2 ADP (R00125, EC 3.6.1.41). Catalysed by bis(5'-nucleosyl)-tetraphosphatase (symmetrical): apaH (AU37_00440).
AMP <=> Adenine. AMP + H2O <=> Adenine + D-Ribose 5-phosphate (R00182, EC 3.2.2.4). Catalysed by AMP nucleosidase: AU37_10135; pyrimidine/purine-5'-nucleotide nucleosidase: AU37_14295.
Adenosine <=> Adenine. Adenosine + Orthophosphate <=> Adenine + alpha-D-Ribose 1-phosphate (R01561, EC 2.4.2.1). Catalysed by purine-nucleoside phosphorylase: AU37_12200; purine-nucleoside phosphorylase: deoD; purine-nucleoside/S-methyl-5'-thioadenosine phosphorylase / adenosine deaminase: AU37_13115; purine/pyrimidine-nucleoside phosphorylase: AU37_01895.
AMP <=> Adenine. AMP + Diphosphate <=> Adenine + 5-Phospho-alpha-D-ribose 1-diphosphate (R00190, EC 2.4.2.7). Catalysed by adenine phosphoribosyltransferase: AU37_02360.
